# Metabolic pathways - Novosphingobium sp. P6W (part 2 of 9)
KEGG pathway nov01100
Organism: Novosphingobium sp. P6W (Prokaryotes > Bacteria > Alphaproteobacteria > Novosphingobium)
Genes are placed on KEGG's reference pathway by orthology. The organism may not use every step.
Only part of this genome's gene assignments is listed here.

[Cobalamin biosynthesis, aerobic, uroporphyrinogen III => precorrin 2 => cobyrinate a,c-diamide (module M00925, complete in this genome)]
(11) Hydrogenobyrinate a,c diamide <=> Cob(II)yrinate a,c diamide. Hydrogenobyrinate a,c diamide + Cobalt ion + ATP + H2O <=> Cob(II)yrinate a,c diamide + Orthophosphate + ADP + H+ (R05227, EC 6.6.1.2). Catalysed by cobaltochelatase CobN: TQ38_021995; cobaltochelatase CobS: cobS (TQ38_010480); cobaltochelatase CobT: cobT (TQ38_008005).

[Histidine biosynthesis, PRPP => histidine (module M00026, complete in this genome)]
(1) 5-Phospho-alpha-D-ribose 1-diphosphate <=> 1-(5-Phospho-D-ribosyl)-ATP. 1-(5-Phospho-D-ribosyl)-ATP + Diphosphate <=> ATP + 5-Phospho-alpha-D-ribose 1-diphosphate (R01071, EC 2.4.2.17). Catalysed by ATP phosphoribosyltransferase: TQ38_010545.
(2) 1-(5-Phospho-D-ribosyl)-ATP <=> Phosphoribosyl-AMP. 1-(5-Phospho-D-ribosyl)-ATP + H2O <=> Phosphoribosyl-AMP + Diphosphate (R04035, EC 3.6.1.31). Catalysed by phosphoribosyl-ATP pyrophosphohydrolase: TQ38_014430.
(3) Phosphoribosyl-AMP <=> 5-(5-Phospho-D-ribosylaminoformimino)-1-(5-phosphoribosyl)-imidazole-4-carboxamide. Phosphoribosyl-AMP + H2O <=> 5-(5-Phospho-D-ribosylaminoformimino)-1-(5-phosphoribosyl)-imidazole-4-carboxamide (R04037, EC 3.5.4.19). Catalysed by phosphoribosyl-AMP cyclohydrolase: TQ38_009820.
(4) 5-(5-Phospho-D-ribosylaminoformimino)-1-(5-phosphoribosyl)-imidazole-4-carboxamide <=> N-(5'-Phospho-D-1'-ribulosylformimino)-5-amino-1-(5''-phospho-D-ribosyl)-4-imidazolecarboxamide (R04640, EC 5.3.1.16). Catalysed by phosphoribosylformimino-5-aminoimidazole carboxamide ribotide isomerase: hisA (TQ38_014450).
(5) N-(5'-Phospho-D-1'-ribulosylformimino)-5-amino-1-(5''-phospho-D-ribosyl)-4-imidazolecarboxamide <=> D-erythro-1-(Imidazol-4-yl)glycerol 3-phosphate. N-(5'-Phospho-D-1'-ribulosylformimino)-5-amino-1-(5''-phospho-D-ribosyl)-4-imidazolecarboxamide + L-Glutamine <=> D-erythro-1-(Imidazol-4-yl)glycerol 3-phosphate + 1-(5'-Phosphoribosyl)-5-amino-4-imidazolecarboxamide + L-Glutamate (R04558, EC 4.3.2.10). Catalysed by imidazole glycerol-phosphate synthase subunit HisF: TQ38_014440; imidazole glycerol-phosphate synthase subunit HisH: TQ38_014455.
(6) D-erythro-1-(Imidazol-4-yl)glycerol 3-phosphate <=> 3-(Imidazol-4-yl)-2-oxopropyl phosphate. D-erythro-1-(Imidazol-4-yl)glycerol 3-phosphate <=> 3-(Imidazol-4-yl)-2-oxopropyl phosphate + H2O (R03457, EC 4.2.1.19). Catalysed by imidazoleglycerol-phosphate dehydratase: TQ38_014465.
(7) 3-(Imidazol-4-yl)-2-oxopropyl phosphate <=> L-Histidinol phosphate. L-Histidinol phosphate + 2-Oxoglutarate <=> 3-(Imidazol-4-yl)-2-oxopropyl phosphate + L-Glutamate (R03243, EC 2.6.1.9). Catalysed by histidinol-phosphate aminotransferase: TQ38_014595.
(8) L-Histidinol phosphate <=> L-Histidinol. L-Histidinol phosphate + H2O <=> L-Histidinol + Orthophosphate (R03013, EC 3.1.3.15). Catalysed by histidinol-phosphatase: TQ38_016175.
(9) L-Histidinol <=> L-Histidinal. L-Histidinol + NAD+ <=> L-Histidinal + NADH + H+ (R03012, EC 1.1.1.23). Catalysed by histidinol dehydrogenase: hisD (TQ38_010550).
(10) L-Histidinal <=> L-Histidine. L-Histidinal + H2O + NAD+ <=> L-Histidine + NADH + H+ (R01163, EC 1.1.1.23). Catalysed by histidinol dehydrogenase: hisD.

[Lysine biosynthesis, succinyl-DAP pathway, aspartate => lysine (module M00016, complete in this genome)]
(1) L-Aspartate <=> 4-Phospho-L-aspartate. ATP + L-Aspartate <=> ADP + 4-Phospho-L-aspartate (R00480, EC 2.7.2.4). Catalysed by aspartate kinase: TQ38_002840, TQ38_019220.
(2) 4-Phospho-L-aspartate <=> L-Aspartate 4-semialdehyde. L-Aspartate 4-semialdehyde + Orthophosphate + NADP+ <=> 4-Phospho-L-aspartate + NADPH + H+ (R02291, EC 1.2.1.11). Catalysed by aspartate-semialdehyde dehydrogenase: TQ38_007105, TQ38_015650.
(3) L-Aspartate 4-semialdehyde <=> (2S,4S)-4-Hydroxy-2,3,4,5-tetrahydrodipicolinate. L-Aspartate 4-semialdehyde + Pyruvate <=> (2S,4S)-4-Hydroxy-2,3,4,5-tetrahydrodipicolinate + H2O (R10147, EC 4.3.3.7). Catalysed by 4-hydroxy-tetrahydrodipicolinate synthase: TQ38_004830, TQ38_011815, TQ38_018900.
(4) (2S,4S)-4-Hydroxy-2,3,4,5-tetrahydrodipicolinate <=> 2,3,4,5-Tetrahydrodipicolinate. 2,3,4,5-Tetrahydrodipicolinate + NAD+ + H2O <=> (2S,4S)-4-Hydroxy-2,3,4,5-tetrahydrodipicolinate + NADH + H+ (R04198, EC 1.17.1.8). Catalysed by 4-hydroxy-tetrahydrodipicolinate reductase: TQ38_003470. Alternatively: 2,3,4,5-Tetrahydrodipicolinate + NADP+ + H2O <=> (2S,4S)-4-Hydroxy-2,3,4,5-tetrahydrodipicolinate + NADPH + H+ (R04199, EC 1.17.1.8). Catalysed by 4-hydroxy-tetrahydrodipicolinate reductase: TQ38_003470.
(5) 2,3,4,5-Tetrahydrodipicolinate <=> N-Succinyl-2-L-amino-6-oxoheptanedioate. Succinyl-CoA + 2,3,4,5-Tetrahydrodipicolinate + H2O <=> CoA + N-Succinyl-2-L-amino-6-oxoheptanedioate (R04365, EC 2.3.1.117). Catalysed by 2,3,4,5-tetrahydropyridine-2,6-dicarboxylate N-succinyltransferase: dapD (TQ38_014485).
(6) N-Succinyl-2-L-amino-6-oxoheptanedioate <=> N-Succinyl-LL-2,6-diaminoheptanedioate. N-Succinyl-LL-2,6-diaminoheptanedioate + 2-Oxoglutarate <=> N-Succinyl-2-L-amino-6-oxoheptanedioate + L-Glutamate (R04475, EC 2.6.1.17). Catalysed by acetylornithine/N-succinyldiaminopimelate aminotransferase: TQ38_016080; N-succinyldiaminopimelate aminotransferase: TQ38_005895.
(7) N-Succinyl-LL-2,6-diaminoheptanedioate <=> LL-2,6-Diaminoheptanedioate. N-Succinyl-LL-2,6-diaminoheptanedioate + H2O <=> Succinate + LL-2,6-Diaminoheptanedioate (R02734, EC 3.5.1.18). Catalysed by succinyl-diaminopimelate desuccinylase: TQ38_003490.
(8) LL-2,6-Diaminoheptanedioate <=> meso-2,6-Diaminoheptanedioate (R02735, EC 5.1.1.7). Catalysed by diaminopimelate epimerase: TQ38_006625.
(9) meso-2,6-Diaminoheptanedioate <=> L-Lysine. meso-2,6-Diaminoheptanedioate <=> L-Lysine + CO2 (R00451, EC 4.1.1.20). Catalysed by diaminopimelate decarboxylase: TQ38_010960, lysA (TQ38_015170).

[Cobalamin biosynthesis, cobyrinate a,c-diamide => cobalamin (module M00122, complete in this genome)]
(1) Cob(II)yrinate a,c diamide <=> Adenosyl cobyrinate a,c diamide. 2 ATP + 2 Cob(II)yrinate a,c diamide + [Reduced NADPH---hemoprotein reductase] <=> 2 Triphosphate + 2 Adenosyl cobyrinate a,c diamide + [Oxidized NADPH---hemoprotein reductase] (R12184, EC 2.5.1.17). Catalysed by cob(I)alamin adenosyltransferase: TQ38_001230; cob(I)alamin adenosyltransferase: cobO (TQ38_022000).
(2) Adenosyl cobyrinate a,c diamide <=> Adenosyl cobyrinate hexaamide. Adenosyl cobyrinate a,c diamide + 4 L-Glutamine + 4 ATP + 4 H2O <=> Adenosyl cobyrinate hexaamide + 4 L-Glutamate + 4 Orthophosphate + 4 ADP (R05225, EC 6.3.5.10). Catalysed by adenosylcobyric acid synthase: TQ38_000240.
(3) Adenosyl cobyrinate hexaamide <=> Adenosyl cobinamide. ATP + Adenosyl cobyrinate hexaamide + (R)-1-Aminopropan-2-ol <=> ADP + Orthophosphate + Adenosyl cobinamide (R07302, EC 6.3.1.10). Catalysed by cobalamin biosynthesis protein CobC: TQ38_000230; adenosylcobinamide-phosphate synthase: cobD (TQ38_000235).
(4) Adenosyl cobinamide <=> Adenosyl cobinamide phosphate. Adenosyl cobinamide + ATP <=> Adenosyl cobinamide phosphate + ADP (R05221, EC 2.7.1.156). Catalysed by adenosylcobinamide kinase / adenosylcobinamide-phosphate guanylyltransferase: TQ38_000245. Alternatively: Adenosyl cobinamide + GTP <=> Adenosyl cobinamide phosphate + GDP (R06558, EC 2.7.1.156). Catalysed by adenosylcobinamide kinase / adenosylcobinamide-phosphate guanylyltransferase: TQ38_000245.
- Alternative to steps 3-4: Adenosyl cobyrinate hexaamide <=> Adenosyl cobinamide phosphate. Adenosyl cobyrinate hexaamide + D-1-Aminopropan-2-ol O-phosphate + ATP <=> Adenosyl cobinamide phosphate + ADP + Orthophosphate (R06529, EC 6.3.1.10). Catalysed by cobalamin biosynthesis protein CobC: TQ38_000230; adenosylcobinamide-phosphate synthase: cobD.
(5) Adenosyl cobinamide phosphate <=> Adenosine-GDP-cobinamide. Adenosyl cobinamide phosphate + GTP <=> Adenosine-GDP-cobinamide + Diphosphate (R05222, EC 2.7.7.62). Catalysed by adenosylcobinamide kinase / adenosylcobinamide-phosphate guanylyltransferase: TQ38_000245.
(6) New starting compound: Dimethylbenzimidazole <=> N1-(5-Phospho-alpha-D-ribosyl)-5,6-dimethylbenzimidazole. Nicotinate D-ribonucleotide + Dimethylbenzimidazole <=> Nicotinate + N1-(5-Phospho-alpha-D-ribosyl)-5,6-dimethylbenzimidazole + H+ (R04148, EC 2.4.2.21). Catalysed by nicotinate-nucleotide--dimethylbenzimidazole phosphoribosyltransferase: cobT (TQ38_000215).
(7) N1-(5-Phospho-alpha-D-ribosyl)-5,6-dimethylbenzimidazole <=> alpha-Ribazole. N1-(5-Phospho-alpha-D-ribosyl)-5,6-dimethylbenzimidazole + H2O <=> alpha-Ribazole + Orthophosphate (R04594, EC 3.1.3.73). Catalysed by alpha-ribazole phosphatase: TQ38_000220.
(8) Adenosine-GDP-cobinamide + alpha-Ribazole <=> Cobamide coenzyme. Cobamide coenzyme + GMP <=> Adenosine-GDP-cobinamide + alpha-Ribazole (R05223, EC 2.7.8.26). Catalysed by adenosylcobinamide-GDP ribazoletransferase: TQ38_000225.

[Pimeloyl-ACP biosynthesis, BioC-BioH pathway, malonyl-ACP => pimeloyl-ACP (module M00572, complete in this genome)]
(1) Malonyl-[acyl-carrier protein] <=> Malonyl-[acp] methyl ester. S-Adenosyl-L-methionine + Malonyl-[acyl-carrier protein] <=> S-Adenosyl-L-homocysteine + Malonyl-[acp] methyl ester (R09543, EC 2.1.1.197). Catalysed by malonyl-CoA O-methyltransferase: TQ38_015470.
(2) Malonyl-[acp] methyl ester <=> 3-Ketoglutaryl-[acp] methyl ester. Malonyl-[acp] methyl ester + Malonyl-[acyl-carrier protein] <=> 3-Ketoglutaryl-[acp] methyl ester + CO2 + Acyl-carrier protein (R10115, EC 2.3.1.179). Catalysed by 3-oxoacyl-[acyl-carrier-protein] synthase II: fabF.
(3) 3-Ketoglutaryl-[acp] methyl ester <=> 3-Hydroxyglutaryl-[acp] methyl ester. 3-Ketoglutaryl-[acp] methyl ester + NADPH + H+ <=> 3-Hydroxyglutaryl-[acp] methyl ester + NADP+ (R10116, EC 1.1.1.100). Catalysed by 3-oxoacyl-[acyl-carrier protein] reductase: TQ38_008490, TQ38_010885, fabG, TQ38_017225, TQ38_019125, TQ38_020305, TQ38_020575, TQ38_023395, TQ38_023930, TQ38_025815.
(4) 3-Hydroxyglutaryl-[acp] methyl ester <=> Enoylglutaryl-[acp] methyl ester. 3-Hydroxyglutaryl-[acp] methyl ester <=> Enoylglutaryl-[acp] methyl ester + H2O (R10117, EC 4.2.1.59). Catalysed by 3-hydroxyacyl-[acyl-carrier-protein] dehydratase: fabZ.
(5) Enoylglutaryl-[acp] methyl ester <=> Glutaryl-[acp] methyl ester. Enoylglutaryl-[acp] methyl ester + NADPH + H+ <=> Glutaryl-[acp] methyl ester + NADP+ (R10118, EC 1.3.1.10). Catalysed by enoyl-[acyl-carrier protein] reductase I: TQ38_000390.
(6) Glutaryl-[acp] methyl ester <=> 3-Ketopimeloyl-[acp] methyl ester. Glutaryl-[acp] methyl ester + Malonyl-[acyl-carrier protein] <=> 3-Ketopimeloyl-[acp] methyl ester + CO2 + Acyl-carrier protein (R10119, EC 2.3.1.179). Catalysed by 3-oxoacyl-[acyl-carrier-protein] synthase II: fabF.
(7) 3-Ketopimeloyl-[acp] methyl ester <=> 3-Hydroxypimeloyl-[acp] methyl ester. 3-Ketopimeloyl-[acp] methyl ester + NADPH + H+ <=> 3-Hydroxypimeloyl-[acp] methyl ester + NADP+ (R10120, EC 1.1.1.100). Catalysed by 3-oxoacyl-[acyl-carrier protein] reductase: TQ38_008490, TQ38_010885, fabG, TQ38_017225, TQ38_019125, TQ38_020305, TQ38_020575, TQ38_023395, TQ38_023930, TQ38_025815.
(8) 3-Hydroxypimeloyl-[acp] methyl ester <=> Enoylpimeloyl-[acp] methyl ester. 3-Hydroxypimeloyl-[acp] methyl ester <=> Enoylpimeloyl-[acp] methyl ester + H2O (R10121, EC 4.2.1.59). Catalysed by 3-hydroxyacyl-[acyl-carrier-protein] dehydratase: fabZ.
(9) Enoylpimeloyl-[acp] methyl ester <=> Pimeloyl-[acyl-carrier protein] methyl ester. Enoylpimeloyl-[acp] methyl ester + NADPH + H+ <=> Pimeloyl-[acyl-carrier protein] methyl ester + NADP+ (R10122, EC 1.3.1.10). Catalysed by enoyl-[acyl-carrier protein] reductase I: TQ38_000390.
(10) Pimeloyl-[acyl-carrier protein] methyl ester <=> Pimeloyl-[acyl-carrier protein]. Pimeloyl-[acyl-carrier protein] methyl ester + H2O <=> Pimeloyl-[acyl-carrier protein] + Methanol (R09725, EC 3.1.1.85). Catalysed by pimeloyl-[acyl-carrier protein] methyl ester esterase: TQ38_015465.

[Deoxyribonucleotide biosynthesis, ADP/GDP/CDP/UDP => dATP/dGTP/dCTP/dUTP (module M00053, complete in this genome)]
(1) ADP <=> dADP. dADP + Thioredoxin disulfide + H2O <=> Thioredoxin + ADP (R02017, EC 1.17.4.1). Catalysed by ribonucleoside-diphosphate reductase alpha chain: TQ38_015330, TQ38_017580; ribonucleoside-diphosphate reductase beta chain: TQ38_014555.
(2) dADP <=> dATP. ATP + dADP <=> ADP + dATP (R01137, EC 2.7.4.6). Catalysed by nucleoside-diphosphate kinase: TQ38_007270.
(3) New starting compound: GDP <=> dGDP. dGDP + Thioredoxin disulfide + H2O <=> GDP + Thioredoxin (R02019, EC 1.17.4.1). Catalysed by ribonucleoside-diphosphate reductase alpha chain: TQ38_015330, TQ38_017580; ribonucleoside-diphosphate reductase beta chain: TQ38_014555.
(4) dGDP <=> dGTP. ATP + dGDP <=> ADP + dGTP (R01857, EC 2.7.4.6). Catalysed by nucleoside-diphosphate kinase: TQ38_007270.
(5) New starting compound: CDP <=> dCDP. dCDP + Thioredoxin disulfide + H2O <=> Thioredoxin + CDP (R02024, EC 1.17.4.1). Catalysed by ribonucleoside-diphosphate reductase alpha chain: TQ38_015330, TQ38_017580; ribonucleoside-diphosphate reductase beta chain: TQ38_014555.
(6) dCDP <=> dCTP. ATP + dCDP <=> ADP + dCTP (R02326, EC 2.7.4.6). Catalysed by nucleoside-diphosphate kinase: TQ38_007270.
(7) New starting compound: UDP <=> dUDP. dUDP + Thioredoxin disulfide + H2O <=> Thioredoxin + UDP (R02018, EC 1.17.4.1). Catalysed by ribonucleoside-diphosphate reductase alpha chain: TQ38_015330, TQ38_017580; ribonucleoside-diphosphate reductase beta chain: TQ38_014555.
(8) dUDP <=> dUTP. ATP + dUDP <=> ADP + dUTP (R02331, EC 2.7.4.6). Catalysed by nucleoside-diphosphate kinase: TQ38_007270.

[Gluconeogenesis, oxaloacetate => fructose-6P (module M00003, complete in this genome)]
(1) Oxaloacetate <=> Phosphoenolpyruvate. ATP + Oxaloacetate <=> ADP + Phosphoenolpyruvate + CO2 (R00341, EC 4.1.1.49). Catalysed by phosphoenolpyruvate carboxykinase (ATP): TQ38_010400.
(2) Phosphoenolpyruvate <=> 2-Phospho-D-glycerate. 2-Phospho-D-glycerate <=> Phosphoenolpyruvate + H2O (R00658, EC 4.2.1.11). Catalysed by enolase 1/2/3: TQ38_010000.
(3) 2-Phospho-D-glycerate <=> 3-Phospho-D-glycerate (R01518, EC 5.4.2.11). Catalysed by 2,3-bisphosphoglycerate-dependent phosphoglycerate mutase: TQ38_000845.
(4) 3-Phospho-D-glycerate <=> 3-Phospho-D-glyceroyl phosphate. ATP + 3-Phospho-D-glycerate <=> ADP + 3-Phospho-D-glyceroyl phosphate (R01512, EC 2.7.2.3). Catalysed by phosphoglycerate kinase: pgk (TQ38_007695).
(5) 3-Phospho-D-glyceroyl phosphate <=> D-Glyceraldehyde 3-phosphate. D-Glyceraldehyde 3-phosphate + Orthophosphate + NAD+ <=> 3-Phospho-D-glyceroyl phosphate + NADH + H+ (R01061, EC 1.2.1.12). Catalysed by glyceraldehyde 3-phosphate dehydrogenase (phosphorylating): gap (TQ38_007690).
(6) D-Glyceraldehyde 3-phosphate <=> Glycerone phosphate (R01015, EC 5.3.1.1). Catalysed by triosephosphate isomerase (TIM): TQ38_008410.
(7) Glycerone phosphate + D-Glyceraldehyde 3-phosphate <=> D-Fructose 1,6-bisphosphate. D-Fructose 1,6-bisphosphate <=> Glycerone phosphate + D-Glyceraldehyde 3-phosphate (R01068, EC 4.1.2.13). Catalysed by fructose-bisphosphate aldolase, class I: TQ38_007705.
(8) D-Fructose 1,6-bisphosphate <=> D-Fructose 6-phosphate. D-Fructose 1,6-bisphosphate + H2O <=> D-Fructose 6-phosphate + Orthophosphate (R00762, EC 3.1.3.11). Catalysed by fructose-1,6-bisphosphatase I: TQ38_024055; fructose-1,6-bisphosphatase II / sedoheptulose-1,7-bisphosphatase: glpX (TQ38_016160).

[Methylcitrate cycle (module M00982, complete in this genome)]
(1) Oxaloacetate + Propanoyl-CoA <=> 2-Methylcitrate. 2-Methylcitrate + CoA <=> Propanoyl-CoA + Oxaloacetate + H2O (R00931, EC 2.3.3.5). Catalysed by 2-methylcitrate synthase: TQ38_026865.
(2) 2-Methylcitrate <=> 2-Methyl-trans-aconitate. 2-Methylcitrate <=> 2-Methyl-trans-aconitate + H2O (R11263, EC 4.2.1.117). Catalysed by 2-methylcitrate dehydratase (2-methyl-trans-aconitate forming): acnD (TQ38_026850).
(3) 2-Methyl-trans-aconitate <=> (Z)-But-2-ene-1,2,3-tricarboxylate (R11264, EC 5.3.3.-). Catalysed by 2-methylaconitate isomerase: prpF (TQ38_026855).
(4) (Z)-But-2-ene-1,2,3-tricarboxylate <=> (2S,3R)-3-Hydroxybutane-1,2,3-tricarboxylate. (2S,3R)-3-Hydroxybutane-1,2,3-tricarboxylate <=> (Z)-But-2-ene-1,2,3-tricarboxylate + H2O (R04425, EC 4.2.1.99). Catalysed by aconitate hydratase 2 / 2-methylisocitrate dehydratase: TQ38_017775; aconitate hydratase A / 2-methylisocitrate dehydratase: acnA.
(5) (2S,3R)-3-Hydroxybutane-1,2,3-tricarboxylate <=> Succinate. (2S,3R)-3-Hydroxybutane-1,2,3-tricarboxylate <=> Pyruvate + Succinate (R00409, EC 4.1.3.30). Catalysed by isocitrate/methylisocitrate lyase: TQ38_012625; methylisocitrate lyase: prpB (TQ38_026870).
(6) Succinate <=> Fumarate. Reaction R02164 (TQ38_011715, TQ38_010890, sdhC, sdhD), as in step 8 of module M00009.
(7) Fumarate <=> (S)-Malate. Reaction R01082 (TQ38_000725, fumC), as in step 9 of module M00009.
(8) (S)-Malate <=> Oxaloacetate. Reaction R00342 (mdh), as in step 10 of module M00009.

[Shikimate pathway, phosphoenolpyruvate + erythrose-4P => chorismate (module M00022, complete in this genome)]
(1) Phosphoenolpyruvate + D-Erythrose 4-phosphate <=> 2-Dehydro-3-deoxy-D-arabino-heptonate 7-phosphate. Phosphoenolpyruvate + D-Erythrose 4-phosphate + H2O <=> 2-Dehydro-3-deoxy-D-arabino-heptonate 7-phosphate + Orthophosphate (R01826, EC 2.5.1.54). Catalysed by 3-deoxy-7-phosphoheptulonate synthase: TQ38_006605.
(2) 2-Dehydro-3-deoxy-D-arabino-heptonate 7-phosphate <=> 3-Dehydroquinate. 2-Dehydro-3-deoxy-D-arabino-heptonate 7-phosphate <=> 3-Dehydroquinate + Orthophosphate (R03083, EC 4.2.3.4). Catalysed by 3-dehydroquinate synthase: TQ38_007340.
(3) 3-Dehydroquinate <=> 3-Dehydroshikimate. 3-Dehydroquinate <=> 3-Dehydroshikimate + H2O (R03084, EC 4.2.1.10). Catalysed by 3-dehydroquinate dehydratase II: aroQ (TQ38_007200).
(4) 3-Dehydroshikimate <=> Shikimate. Shikimate + NADP+ <=> 3-Dehydroshikimate + NADPH + H+ (R02413, EC 1.1.1.25). Catalysed by shikimate dehydrogenase: aroE (TQ38_000640), TQ38_024060.
(5) Shikimate <=> Shikimate 3-phosphate. ATP + Shikimate <=> ADP + Shikimate 3-phosphate (R02412, EC 2.7.1.71). Catalysed by shikimate kinase: TQ38_007345.
(6) Shikimate 3-phosphate <=> 5-O-(1-Carboxyvinyl)-3-phosphoshikimate. Phosphoenolpyruvate + Shikimate 3-phosphate <=> Orthophosphate + 5-O-(1-Carboxyvinyl)-3-phosphoshikimate (R03460, EC 2.5.1.19). Catalysed by 3-phosphoshikimate 1-carboxyvinyltransferase: aroA (TQ38_012235).
(7) 5-O-(1-Carboxyvinyl)-3-phosphoshikimate <=> Chorismate. 5-O-(1-Carboxyvinyl)-3-phosphoshikimate <=> Chorismate + Orthophosphate (R01714, EC 4.2.3.5). Catalysed by chorismate synthase: TQ38_002810.

[UDP-MurNAc biosynthesis, Fru-6P => UDP-MurNAc (module M00995, complete in this genome)]
(1) D-Fructose 6-phosphate <=> D-Glucosamine 6-phosphate. L-Glutamine + D-Fructose 6-phosphate <=> L-Glutamate + D-Glucosamine 6-phosphate (R00768, EC 2.6.1.16). Catalysed by glutamine---fructose-6-phosphate transaminase (isomerizing): glmS (TQ38_011135), TQ38_025155.
(2) D-Glucosamine 6-phosphate <=> alpha-D-Glucosamine 1-phosphate. alpha-D-Glucosamine 1-phosphate <=> D-Glucosamine 6-phosphate (R02060, EC 5.4.2.10). Catalysed by phosphoglucosamine mutase: TQ38_001260.
(3) alpha-D-Glucosamine 1-phosphate <=> N-Acetyl-alpha-D-glucosamine 1-phosphate. Acetyl-CoA + alpha-D-Glucosamine 1-phosphate <=> CoA + N-Acetyl-alpha-D-glucosamine 1-phosphate (R05332, EC 2.3.1.157). Catalysed by bifunctional UDP-N-acetylglucosamine pyrophosphorylase / glucosamine-1-phosphate N-acetyltransferase: glmU (TQ38_011115).
(4) N-Acetyl-alpha-D-glucosamine 1-phosphate <=> UDP-N-acetyl-alpha-D-glucosamine. UTP + N-Acetyl-alpha-D-glucosamine 1-phosphate <=> Diphosphate + UDP-N-acetyl-alpha-D-glucosamine (R00416, EC 2.7.7.23). Catalysed by bifunctional UDP-N-acetylglucosamine pyrophosphorylase / glucosamine-1-phosphate N-acetyltransferase: glmU.
(5) UDP-N-acetyl-alpha-D-glucosamine <=> UDP-N-acetyl-3-(1-carboxyvinyl)-D-glucosamine. Phosphoenolpyruvate + UDP-N-acetyl-alpha-D-glucosamine <=> UDP-N-acetyl-3-(1-carboxyvinyl)-D-glucosamine + Orthophosphate (R00660, EC 2.5.1.7). Catalysed by UDP-N-acetylglucosamine 1-carboxyvinyltransferase: murA (TQ38_000815).
(6) UDP-N-acetyl-3-(1-carboxyvinyl)-D-glucosamine <=> UDP-N-acetylmuramate. UDP-N-acetylmuramate + NAD+ <=> UDP-N-acetyl-3-(1-carboxyvinyl)-D-glucosamine + NADH + H+ (R03191, EC 1.3.1.98). Catalysed by UDP-N-acetylmuramate dehydrogenase: TQ38_013845, TQ38_029265. Alternatively: UDP-N-acetylmuramate + NADP+ <=> UDP-N-acetyl-3-(1-carboxyvinyl)-D-glucosamine + NADPH + H+ (R03192, EC 1.3.1.98). Catalysed by UDP-N-acetylmuramate dehydrogenase: TQ38_013845, TQ38_029265.

[Tryptophan biosynthesis, chorismate => tryptophan (module M00023, complete in this genome)]
(1) Chorismate <=> Anthranilate. Chorismate + Ammonia <=> Anthranilate + Pyruvate + H2O (R00985, EC 4.1.3.27). Catalysed by anthranilate synthase component I: trpE (TQ38_008400); anthranilate synthase component II: TQ38_008385. Alternatively: Chorismate + L-Glutamine <=> Anthranilate + Pyruvate + L-Glutamate (R00986, EC 4.1.3.27). Catalysed by anthranilate synthase component I: trpE; anthranilate synthase component II: TQ38_008385.
(2) Anthranilate <=> N-(5-Phospho-D-ribosyl)anthranilate. N-(5-Phospho-D-ribosyl)anthranilate + Diphosphate <=> Anthranilate + 5-Phospho-alpha-D-ribose 1-diphosphate (R01073, EC 2.4.2.18). Catalysed by anthranilate phosphoribosyltransferase: trpD (TQ38_008380).
(3) N-(5-Phospho-D-ribosyl)anthranilate <=> 1-(2-Carboxyphenylamino)-1-deoxy-D-ribulose 5-phosphate (R03509, EC 5.3.1.24). Catalysed by phosphoribosylanthranilate isomerase: TQ38_012355.
(4) 1-(2-Carboxyphenylamino)-1-deoxy-D-ribulose 5-phosphate <=> Indoleglycerol phosphate. 1-(2-Carboxyphenylamino)-1-deoxy-D-ribulose 5-phosphate <=> Indoleglycerol phosphate + CO2 + H2O (R03508, EC 4.1.1.48). Catalysed by indole-3-glycerol phosphate synthase: TQ38_008375.
(5) Indoleglycerol phosphate <=> L-Tryptophan. L-Serine + Indoleglycerol phosphate <=> L-Tryptophan + D-Glyceraldehyde 3-phosphate + H2O (R02722, EC 4.2.1.20). Catalysed by tryptophan synthase alpha chain: TQ38_012375; tryptophan synthase beta chain: trpB (TQ38_008535), trpB (TQ38_012365).

[Glyoxylate cycle (module M00012, complete in this genome)]
(1) Acetyl-CoA + Oxaloacetate <=> Citrate. Reaction R00351 (gltA, TQ38_026865), as in step 1 of module M00009.
(2) Citrate <=> cis-Aconitate. Reaction R01325 (TQ38_017775, acnA), as in step 2 of module M00009.
(3) cis-Aconitate <=> Isocitrate. Reaction R01900 (TQ38_017775, acnA), as in step 2 of module M00009.
(4) Isocitrate <=> Glyoxylate. Isocitrate <=> Succinate + Glyoxylate (R00479, EC 4.1.3.1). Catalysed by isocitrate/methylisocitrate lyase: TQ38_012625.
(5) Acetyl-CoA + Glyoxylate <=> (S)-Malate. (S)-Malate + CoA <=> Acetyl-CoA + H2O + Glyoxylate (R00472, EC 2.3.3.9). Catalysed by malate synthase: TQ38_006950.
(6) (S)-Malate <=> Oxaloacetate. Reaction R00342 (mdh), as in step 10 of module M00009.

[NAD biosynthesis, aspartate => quinolinate => NAD (module M00115, complete in this genome)]
(1) L-Aspartate <=> Iminoaspartate. L-Aspartate + Oxygen <=> Iminoaspartate + Hydrogen peroxide (R00481, EC 1.4.3.16). Catalysed by L-aspartate oxidase: TQ38_015340.
(2) Iminoaspartate <=> Quinolinate. Quinolinate + 2 H2O + Orthophosphate <=> Iminoaspartate + Glycerone phosphate (R04292, EC 2.5.1.72). Catalysed by quinolinate synthase: TQ38_002925.
(3) Quinolinate <=> Nicotinate D-ribonucleotide. Nicotinate D-ribonucleotide + Diphosphate + CO2 <=> Quinolinate + 5-Phospho-alpha-D-ribose 1-diphosphate (R03348, EC 2.4.2.19). Catalysed by nicotinate-nucleotide pyrophosphorylase (carboxylating): nadC (TQ38_000305).
(4) Nicotinate D-ribonucleotide <=> Deamino-NAD+. ATP + Nicotinate D-ribonucleotide <=> Diphosphate + Deamino-NAD+ (R03005, EC 2.7.7.18). Catalysed by nicotinate-nucleotide adenylyltransferase: TQ38_000440.
(5) Deamino-NAD+ <=> NAD+. ATP + Deamino-NAD+ + Ammonia <=> AMP + Diphosphate + NAD+ (R00189, EC 6.3.1.5). Catalysed by NAD+ synthase: TQ38_015675. Alternatively: ATP + Deamino-NAD+ + L-Glutamine + H2O <=> AMP + Diphosphate + NAD+ + L-Glutamate (R00257, EC 6.3.5.1). Catalysed by NAD+ synthase (glutamine-hydrolysing): TQ38_004265.

[Threonine biosynthesis, aspartate => homoserine => threonine (module M00018, complete in this genome)]
(1) L-Aspartate <=> 4-Phospho-L-aspartate. Reaction R00480 (TQ38_002840, TQ38_019220), as in step 1 of module M00016.
(2) 4-Phospho-L-aspartate <=> L-Aspartate 4-semialdehyde. Reaction R02291 (TQ38_007105, TQ38_015650), as in step 2 of module M00016.
(3) L-Aspartate 4-semialdehyde <=> L-Homoserine. L-Homoserine + NAD+ <=> L-Aspartate 4-semialdehyde + NADH + H+ (R01773, EC 1.1.1.3). Catalysed by homoserine dehydrogenase: TQ38_016150. Alternatively: L-Homoserine + NADP+ <=> L-Aspartate 4-semialdehyde + NADPH + H+ (R01775, EC 1.1.1.3). Catalysed by homoserine dehydrogenase: TQ38_016150.
(4) L-Homoserine <=> O-Phospho-L-homoserine. ATP + L-Homoserine <=> ADP + O-Phospho-L-homoserine (R01771, EC 2.7.1.39). Catalysed by homoserine kinase type II: thrB (TQ38_006555).
(5) O-Phospho-L-homoserine <=> L-Threonine. O-Phospho-L-homoserine + H2O <=> L-Threonine + Orthophosphate (R01466, EC 4.2.3.1). Catalysed by threonine synthase: TQ38_015080.

[Lycopene biosynthesis, geranylgeranyl-PP => lycopene (module M00097, complete in this genome)]
(1) Geranylgeranyl diphosphate <=> Prephytoene diphosphate. 2 Geranylgeranyl diphosphate <=> Diphosphate + Prephytoene diphosphate (R02065, EC 2.5.1.32). Catalysed by 15-cis-phytoene synthase: TQ38_003970, TQ38_009530.
(2) Prephytoene diphosphate <=> 15-cis-Phytoene. Prephytoene diphosphate <=> Diphosphate + 15-cis-Phytoene (R04218, EC 2.5.1.32). Catalysed by 15-cis-phytoene synthase: TQ38_003970, TQ38_009530.
(3) 15-cis-Phytoene <=> 15,9'-dicis-Phytofluene. Reaction R09653.
(4) 15,9'-dicis-Phytofluene <=> 9,15,9'-tricis-zeta-Carotene. Reaction R09654.
(5) 9,15,9'-tricis-zeta-Carotene <=> 9,9'-dicis-zeta-Carotene. Reaction R09655.
(6) 9,9'-dicis-zeta-Carotene <=> 7,9,9'-tricis-Neurosporene. Reaction R09656.
(7) 7,9,9'-tricis-Neurosporene <=> 7,9,7',9'-tetracis-Lycopene. Reaction R09658.
(8) 7,9,7',9'-tetracis-Lycopene <=> Lycopene. Reaction R07512.
(9) From the product of step 2: 15-cis-Phytoene <=> all-trans-Phytofluene. 15-cis-Phytoene + Acceptor <=> all-trans-Phytofluene + Reduced acceptor (R09692, EC 1.3.99.28, 1.3.99.29, 1.3.99.31). Catalysed by phytoene desaturase: TQ38_003985, TQ38_008555.
(10) all-trans-Phytofluene <=> all-trans-zeta-Carotene. all-trans-Phytofluene + Acceptor <=> all-trans-zeta-Carotene + Reduced acceptor (R04787, EC 1.3.99.28, 1.3.99.29, 1.3.99.31). Catalysed by phytoene desaturase: TQ38_003985, TQ38_008555.
(11) all-trans-zeta-Carotene <=> all-trans-Neurosporene. all-trans-zeta-Carotene + Reduced acceptor + Oxygen <=> all-trans-Neurosporene + 2 H2O + Acceptor (R04798, EC 1.3.99.26, 1.3.99.28, 1.3.99.31). Catalysed by phytoene desaturase: TQ38_003985, TQ38_008555.
(12) all-trans-Neurosporene <=> Lycopene. all-trans-Neurosporene + Reduced acceptor + Oxygen <=> Lycopene + Acceptor + 2 H2O (R04800, EC 1.3.99.26, 1.3.99.31). Catalysed by phytoene desaturase: TQ38_003985, TQ38_008555.

[Trehalose biosynthesis, D-glucose-1P => trehalose (module M00565, complete in this genome)]
(1) D-Glucose 1-phosphate <=> ADP-glucose. ATP + D-Glucose 1-phosphate <=> Diphosphate + ADP-glucose (R00948, EC 2.7.7.27). Catalysed by glucose-1-phosphate adenylyltransferase: glgC (TQ38_013070).
(2) ADP-glucose <=> Amylose. ADP-glucose + Amylose <=> ADP + Amylose (R02421, EC 2.4.1.21). Catalysed by starch synthase: TQ38_013065.
(3) Amylose <=> Starch (R02110, EC 2.4.1.18). Catalysed by 1,4-alpha-glucan branching enzyme: TQ38_013075.
(4) Starch <=> Maltodextrin. Starch + n H2O <=> (n+1) Maltodextrin (R11261, EC 3.2.1.68). Catalysed by isoamylase: glgX (TQ38_017565).
(5) Maltodextrin <=> 1-alpha-D-[(1->4)-alpha-D-Glucosyl](n-1)-alpha-D-glucopyranoside (R01824, EC 5.4.99.15). Catalysed by (1->4)-alpha-D-glucan 1-alpha-D-glucosylmutase: treY (TQ38_017575).
(6) 1-alpha-D-[(1->4)-alpha-D-Glucosyl](n-1)-alpha-D-glucopyranoside <=> alpha,alpha-Trehalose. 1-alpha-D-[(1->4)-alpha-D-Glucosyl](n-1)-alpha-D-glucopyranoside + H2O <=> alpha,alpha-Trehalose + Maltodextrin (R11256, EC 3.2.1.141). Catalysed by maltooligosyltrehalose trehalohydrolase: treZ (TQ38_017570).

[Pyrimidine deoxyribonucleotide biosynthesis, UDP => dTTP (module M00938, complete in this genome)]
(1) UDP <=> dUDP. Reaction R02018 (TQ38_015330, TQ38_017580, TQ38_014555), as in step 7 of module M00053.
(2) dUDP <=> dUTP. Reaction R02331 (TQ38_007270), as in step 8 of module M00053.
(3) dUTP <=> dUMP. dUTP + H2O <=> dUMP + Diphosphate (R02100, EC 3.6.1.23). Catalysed by dUTP diphosphatase: TQ38_003025.
(4) dUMP <=> dTMP. dUMP + 5,10-Methylenetetrahydrofolate <=> Dihydrofolate + dTMP (R02101, EC 2.1.1.45). Catalysed by thymidylate synthase: thyA (TQ38_007630).
(5) dTMP <=> dTDP. ATP + dTMP <=> ADP + dTDP (R02094, EC 2.7.4.9). Catalysed by dTMP kinase: tmk (TQ38_009400).
(6) dTDP <=> dTTP. ATP + dTDP <=> ADP + dTTP (R02093, EC 2.7.4.6). Catalysed by nucleoside-diphosphate kinase: TQ38_007270.

[Adenine ribonucleotide degradation, AMP => Urate (module M00958, complete in this genome)]
(1) AMP <=> IMP. Reaction R00181.
(2) IMP <=> Inosine. IMP + H2O <=> Inosine + Orthophosphate (R01126, EC 3.1.3.5). Catalysed by 5'-nucleotidase: TQ38_015615; 5'/3'-nucleotidase: TQ38_006145.
(3) From the substrate of step 1: AMP <=> Adenosine. AMP + H2O <=> Adenosine + Orthophosphate (R00183, EC 3.1.3.5). Catalysed by 5'-nucleotidase: TQ38_015615; 5'/3'-nucleotidase: TQ38_006145.
(4) Adenosine <=> Inosine. Adenosine + H2O <=> Inosine + Ammonia (R01560, EC 3.5.4.4). Catalysed by adenosine deaminase: add (TQ38_004740), TQ38_013265; purine-nucleoside/S-methyl-5'-thioadenosine phosphorylase / adenosine deaminase: pgeF (TQ38_016380).
(5) Inosine <=> Hypoxanthine. Inosine + Orthophosphate <=> Hypoxanthine + alpha-D-Ribose 1-phosphate (R01863, EC 2.4.2.1). Catalysed by purine-nucleoside/S-methyl-5'-thioadenosine phosphorylase / adenosine deaminase: pgeF.
